777.26 (emmamglass/Bacterial_Pathogens_GENRE_Database): Geraniol degradation
Organism: Coxiella burnetii
3 reactions and 3 genes.
The model file names no subsystems; reactions are grouped by the subsystem or pathway that their identifiers have in BiGG, VMH, KEGG or MetaCyc, so a group may be only a fragment of its pathway.
Identifiers like cbu:CBU_0576 are KEGG genes, often of other species, which seem to stand in for this genome's matching genes.

1. 3-hydroxy-5-methylhex-4-enoyl-CoA hydro-lyase (rxn07882_c), EC 4.2.1.-, 4.2.1.17
   (2E)-5-Methylhexa-2,4-dienoyl-CoA + H2O <=> 3-Hydroxy-5-methylhex-4-enoyl-CoA  (cytosol)
   Genes: cbu:CBU_0576 or tmc:LMI_2021

2. 3-hydroxy-5-methylhex-4-enoyl-CoA:NAD+ oxidoreductase (rxn07883_c), EC 1.1.1.35
   3-Hydroxy-5-methylhex-4-enoyl-CoA + NAD <=> 5-Methyl-3-oxo-4-hexenoyl-CoA + NADH + H+  (cytosol)
   Genes: cbu:CBU_0576

3. 3-Hydroxy-3-(4-Methylpent-3-En-1-Yl)Glutaryl-Coa Acetate-Lyase (7-Methyl-3-Oxooct-6-Enoyl-Coa-Forming) (rxn07879_c), EC 4.1.3.26, 4.1.3.4
   3-Hydroxy-3-(4-methylpent-3-en-1-yl)glutaryl-CoA <=> 7-Methyl-3-oxo-6-octenoyl-CoA + Acetate  (cytosol)
   Genes: cbu:CBU_0520

Genes: cbu:CBU_0576, tmc:LMI_2021, cbu:CBU_0520